Organism: Saccharomyces cerevisiae S288C

## Reactions catalysed
CL(12:0/14:1(11Z)/14:1(9Z)/28:1(9Z)) + Water => Dodecanoic acid + MLCL(0:0/14:1(11Z)/14:1(9Z)/28:1(9Z))
CL(12:0/14:1(11Z)/14:1(9Z)/30:0) + Water => Dodecanoic acid + MLCL(0:0/14:1(11Z)/14:1(9Z)/30:0)
CL(12:0/14:1(11Z)/15:0/23:1(11Z)) + Water => Dodecanoic acid + MLCL(0:0/14:1(11Z)/15:0/23:1(11Z))
CL(12:0/14:1(11Z)/15:0/23:1(9Z)) + Water => Dodecanoic acid + MLCL(0:0/14:1(11Z)/15:0/23:1(9Z))
CL(12:0/14:1(11Z)/15:0/25:0) + Water => Dodecanoic acid + MLCL(0:0/14:1(11Z)/15:0/25:0)
CL(12:0/14:1(11Z)/15:0/25:1(11Z)) + Water => Dodecanoic acid + MLCL(0:0/14:1(11Z)/15:0/25:1(11Z))
CL(12:0/14:1(11Z)/15:0/25:1(9Z)) + Water => Dodecanoic acid + MLCL(0:0/14:1(11Z)/15:0/25:1(9Z))
CL(12:0/14:1(11Z)/15:0/27:0) + Water => Dodecanoic acid + MLCL(0:0/14:1(11Z)/15:0/27:0)
CL(12:0/14:1(11Z)/15:0/27:1(11Z)) + Water => Dodecanoic acid + MLCL(0:0/14:1(11Z)/15:0/27:1(11Z))
CL(12:0/14:1(11Z)/15:0/27:1(9Z)) + Water => Dodecanoic acid + MLCL(0:0/14:1(11Z)/15:0/27:1(9Z))
CL(12:0/14:1(11Z)/15:0/29:0) + Water => Dodecanoic acid + MLCL(0:0/14:1(11Z)/15:0/29:0)
CL(12:0/14:1(11Z)/15:1(11Z)/23:1(11Z)) + Water => Dodecanoic acid + MLCL(0:0/14:1(11Z)/15:1(11Z)/23:1(11Z))
CL(12:0/14:1(11Z)/15:1(11Z)/23:1(9Z)) + Water => Dodecanoic acid + MLCL(0:0/14:1(11Z)/15:1(11Z)/23:1(9Z))
CL(12:0/14:1(11Z)/15:1(11Z)/25:0) + Water => Dodecanoic acid + MLCL(0:0/14:1(11Z)/15:1(11Z)/25:0)
CL(12:0/14:1(11Z)/15:1(11Z)/25:1(11Z)) + Water => Dodecanoic acid + MLCL(0:0/14:1(11Z)/15:1(11Z)/25:1(11Z))
CL(12:0/14:1(11Z)/15:1(11Z)/25:1(9Z)) + Water => Dodecanoic acid + MLCL(0:0/14:1(11Z)/15:1(11Z)/25:1(9Z))
CL(12:0/14:1(11Z)/15:1(11Z)/27:0) + Water => Dodecanoic acid + MLCL(0:0/14:1(11Z)/15:1(11Z)/27:0)
CL(12:0/14:1(11Z)/15:1(11Z)/27:1(11Z)) + Water => Dodecanoic acid + MLCL(0:0/14:1(11Z)/15:1(11Z)/27:1(11Z))
CL(12:0/14:1(11Z)/15:1(11Z)/27:1(9Z)) + Water => Dodecanoic acid + MLCL(0:0/14:1(11Z)/15:1(11Z)/27:1(9Z))
CL(12:0/14:1(11Z)/15:1(11Z)/29:0) + Water => Dodecanoic acid + MLCL(0:0/14:1(11Z)/15:1(11Z)/29:0)
CL(12:0/14:1(11Z)/15:1(9Z)/23:1(11Z)) + Water => Dodecanoic acid + MLCL(0:0/14:1(11Z)/15:1(9Z)/23:1(11Z))
CL(12:0/14:1(11Z)/15:1(9Z)/23:1(9Z)) + Water => Dodecanoic acid + MLCL(0:0/14:1(11Z)/15:1(9Z)/23:1(9Z))
CL(12:0/14:1(11Z)/15:1(9Z)/25:0) + Water => Dodecanoic acid + MLCL(0:0/14:1(11Z)/15:1(9Z)/25:0)
CL(12:0/14:1(11Z)/15:1(9Z)/25:1(11Z)) + Water => Dodecanoic acid + MLCL(0:0/14:1(11Z)/15:1(9Z)/25:1(11Z))
CL(12:0/14:1(11Z)/15:1(9Z)/25:1(9Z)) + Water => Dodecanoic acid + MLCL(0:0/14:1(11Z)/15:1(9Z)/25:1(9Z))
CL(12:0/14:1(11Z)/15:1(9Z)/27:0) + Water => Dodecanoic acid + MLCL(0:0/14:1(11Z)/15:1(9Z)/27:0)
CL(12:0/14:1(11Z)/15:1(9Z)/27:1(11Z)) + Water => Dodecanoic acid + MLCL(0:0/14:1(11Z)/15:1(9Z)/27:1(11Z))
CL(12:0/14:1(11Z)/15:1(9Z)/27:1(9Z)) + Water => Dodecanoic acid + MLCL(0:0/14:1(11Z)/15:1(9Z)/27:1(9Z))
CL(12:0/14:1(11Z)/15:1(9Z)/29:0) + Water => Dodecanoic acid + MLCL(0:0/14:1(11Z)/15:1(9Z)/29:0)
CL(12:0/14:1(11Z)/16:0/18:0) + Water => Dodecanoic acid + MLCL(0:0/14:1(11Z)/16:0/18:0)
CL(12:0/14:1(11Z)/16:0/18:1(11Z)) + Water => Dodecanoic acid + MLCL(0:0/14:1(11Z)/16:0/18:1(11Z))
CL(12:0/14:1(11Z)/16:0/18:1(9Z)) + Water => Dodecanoic acid + MLCL(0:0/14:1(11Z)/16:0/18:1(9Z))
CL(12:0/14:1(11Z)/16:0/20:0) + Water => Dodecanoic acid + MLCL(0:0/14:1(11Z)/16:0/20:0)
CL(12:0/14:1(11Z)/16:0/20:1(11Z)) + Water => Dodecanoic acid + MLCL(0:0/14:1(11Z)/16:0/20:1(11Z))
CL(12:0/14:1(11Z)/16:0/20:1(13Z)) + Water => Dodecanoic acid + MLCL(0:0/14:1(11Z)/16:0/20:1(13Z))
CL(12:0/14:1(11Z)/16:0/22:0) + Water => Dodecanoic acid + MLCL(0:0/14:1(11Z)/16:0/22:0)
CL(12:0/14:1(11Z)/16:0/22:1(11Z)) + Water => Dodecanoic acid + MLCL(0:0/14:1(11Z)/16:0/22:1(11Z))
CL(12:0/14:1(11Z)/16:0/22:1(9Z)) + Water => Dodecanoic acid + MLCL(0:0/14:1(11Z)/16:0/22:1(9Z))
CL(12:0/14:1(11Z)/16:0/24:0) + Water => Dodecanoic acid + MLCL(0:0/14:1(11Z)/16:0/24:0)
CL(12:0/14:1(11Z)/16:0/24:1(11Z)) + Water => Dodecanoic acid + MLCL(0:0/14:1(11Z)/16:0/24:1(11Z))
CL(12:0/14:1(11Z)/16:0/24:1(9Z)) + Water => Dodecanoic acid + MLCL(0:0/14:1(11Z)/16:0/24:1(9Z))
CL(12:0/14:1(11Z)/16:0/26:0) + Water => Dodecanoic acid + MLCL(0:0/14:1(11Z)/16:0/26:0)
CL(12:0/14:1(11Z)/16:0/26:1(11Z)) + Water => Dodecanoic acid + MLCL(0:0/14:1(11Z)/16:0/26:1(11Z))
CL(12:0/14:1(11Z)/16:0/26:1(9Z)) + Water => Dodecanoic acid + MLCL(0:0/14:1(11Z)/16:0/26:1(9Z))
CL(12:0/14:1(11Z)/16:0/28:0) + Water => Dodecanoic acid + MLCL(0:0/14:1(11Z)/16:0/28:0)
CL(12:0/14:1(11Z)/16:0/28:1(11Z)) + Water => Dodecanoic acid + MLCL(0:0/14:1(11Z)/16:0/28:1(11Z))
CL(12:0/14:1(11Z)/16:0/28:1(9Z)) + Water => Dodecanoic acid + MLCL(0:0/14:1(11Z)/16:0/28:1(9Z))
CL(12:0/14:1(11Z)/16:0/30:0) + Water => Dodecanoic acid + MLCL(0:0/14:1(11Z)/16:0/30:0)
CL(12:0/14:1(11Z)/16:1(11Z)/18:0) + Water => Dodecanoic acid + MLCL(0:0/14:1(11Z)/16:1(11Z)/18:0)
CL(12:0/14:1(11Z)/16:1(11Z)/18:1(11Z)) + Water => Dodecanoic acid + MLCL(0:0/14:1(11Z)/16:1(11Z)/18:1(11Z))
CL(12:0/14:1(11Z)/16:1(11Z)/18:1(9Z)) + Water => Dodecanoic acid + MLCL(0:0/14:1(11Z)/16:1(11Z)/18:1(9Z))
CL(12:0/14:1(11Z)/16:1(11Z)/20:0) + Water => Dodecanoic acid + MLCL(0:0/14:1(11Z)/16:1(11Z)/20:0)
CL(12:0/14:1(11Z)/16:1(11Z)/20:1(11Z)) + Water => Dodecanoic acid + MLCL(0:0/14:1(11Z)/16:1(11Z)/20:1(11Z))
CL(12:0/14:1(11Z)/16:1(11Z)/20:1(13Z)) + Water => Dodecanoic acid + MLCL(0:0/14:1(11Z)/16:1(11Z)/20:1(13Z))
CL(12:0/14:1(11Z)/16:1(11Z)/22:0) + Water => Dodecanoic acid + MLCL(0:0/14:1(11Z)/16:1(11Z)/22:0)
CL(12:0/14:1(11Z)/16:1(11Z)/22:1(11Z)) + Water => Dodecanoic acid + MLCL(0:0/14:1(11Z)/16:1(11Z)/22:1(11Z))
CL(12:0/14:1(11Z)/16:1(11Z)/22:1(9Z)) + Water => Dodecanoic acid + MLCL(0:0/14:1(11Z)/16:1(11Z)/22:1(9Z))
CL(12:0/14:1(11Z)/16:1(11Z)/24:0) + Water => Dodecanoic acid + MLCL(0:0/14:1(11Z)/16:1(11Z)/24:0)
CL(12:0/14:1(11Z)/16:1(11Z)/24:1(11Z)) + Water => Dodecanoic acid + MLCL(0:0/14:1(11Z)/16:1(11Z)/24:1(11Z))
CL(12:0/14:1(11Z)/16:1(11Z)/24:1(9Z)) + Water => Dodecanoic acid + MLCL(0:0/14:1(11Z)/16:1(11Z)/24:1(9Z))
CL(12:0/14:1(11Z)/16:1(11Z)/26:0) + Water => Dodecanoic acid + MLCL(0:0/14:1(11Z)/16:1(11Z)/26:0)
CL(12:0/14:1(11Z)/16:1(11Z)/26:1(11Z)) + Water => Dodecanoic acid + MLCL(0:0/14:1(11Z)/16:1(11Z)/26:1(11Z))
CL(12:0/14:1(11Z)/16:1(11Z)/26:1(9Z)) + Water => Dodecanoic acid + MLCL(0:0/14:1(11Z)/16:1(11Z)/26:1(9Z))
CL(12:0/14:1(11Z)/16:1(11Z)/28:0) + Water => Dodecanoic acid + MLCL(0:0/14:1(11Z)/16:1(11Z)/28:0)
CL(12:0/14:1(11Z)/16:1(11Z)/28:1(11Z)) + Water => Dodecanoic acid + MLCL(0:0/14:1(11Z)/16:1(11Z)/28:1(11Z))
CL(12:0/14:1(11Z)/16:1(11Z)/28:1(9Z)) + Water => Dodecanoic acid + MLCL(0:0/14:1(11Z)/16:1(11Z)/28:1(9Z))
CL(12:0/14:1(11Z)/16:1(11Z)/30:0) + Water => Dodecanoic acid + MLCL(0:0/14:1(11Z)/16:1(11Z)/30:0)
CL(12:0/14:1(11Z)/16:1(9Z)/18:0) + Water => Dodecanoic acid + MLCL(0:0/14:1(11Z)/16:1(9Z)/18:0)
CL(12:0/14:1(11Z)/16:1(9Z)/18:1(11Z)) + Water => Dodecanoic acid + MLCL(0:0/14:1(11Z)/16:1(9Z)/18:1(11Z))
CL(12:0/14:1(11Z)/16:1(9Z)/18:1(9Z)) + Water => Dodecanoic acid + MLCL(0:0/14:1(11Z)/16:1(9Z)/18:1(9Z))
CL(12:0/14:1(11Z)/16:1(9Z)/20:0) + Water => Dodecanoic acid + MLCL(0:0/14:1(11Z)/16:1(9Z)/20:0)
CL(12:0/14:1(11Z)/16:1(9Z)/20:1(11Z)) + Water => Dodecanoic acid + MLCL(0:0/14:1(11Z)/16:1(9Z)/20:1(11Z))
CL(12:0/14:1(11Z)/16:1(9Z)/20:1(13Z)) + Water => Dodecanoic acid + MLCL(0:0/14:1(11Z)/16:1(9Z)/20:1(13Z))
CL(12:0/14:1(11Z)/16:1(9Z)/22:0) + Water => Dodecanoic acid + MLCL(0:0/14:1(11Z)/16:1(9Z)/22:0)
CL(12:0/14:1(11Z)/16:1(9Z)/22:1(11Z)) + Water => Dodecanoic acid + MLCL(0:0/14:1(11Z)/16:1(9Z)/22:1(11Z))
CL(12:0/14:1(11Z)/16:1(9Z)/22:1(9Z)) + Water => Dodecanoic acid + MLCL(0:0/14:1(11Z)/16:1(9Z)/22:1(9Z))
CL(12:0/14:1(11Z)/16:1(9Z)/24:0) + Water => Dodecanoic acid + MLCL(0:0/14:1(11Z)/16:1(9Z)/24:0)
CL(12:0/14:1(11Z)/16:1(9Z)/24:1(11Z)) + Water => Dodecanoic acid + MLCL(0:0/14:1(11Z)/16:1(9Z)/24:1(11Z))
CL(12:0/14:1(11Z)/16:1(9Z)/24:1(9Z)) + Water => Dodecanoic acid + MLCL(0:0/14:1(11Z)/16:1(9Z)/24:1(9Z))
CL(12:0/14:1(11Z)/16:1(9Z)/26:0) + Water => Dodecanoic acid + MLCL(0:0/14:1(11Z)/16:1(9Z)/26:0)
CL(12:0/14:1(11Z)/16:1(9Z)/26:1(11Z)) + Water => Dodecanoic acid + MLCL(0:0/14:1(11Z)/16:1(9Z)/26:1(11Z))
CL(12:0/14:1(11Z)/16:1(9Z)/26:1(9Z)) + Water => Dodecanoic acid + MLCL(0:0/14:1(11Z)/16:1(9Z)/26:1(9Z))
CL(12:0/14:1(11Z)/16:1(9Z)/28:0) + Water => Dodecanoic acid + MLCL(0:0/14:1(11Z)/16:1(9Z)/28:0)
CL(12:0/14:1(11Z)/16:1(9Z)/28:1(11Z)) + Water => Dodecanoic acid + MLCL(0:0/14:1(11Z)/16:1(9Z)/28:1(11Z))
CL(12:0/14:1(11Z)/16:1(9Z)/28:1(9Z)) + Water => Dodecanoic acid + MLCL(0:0/14:1(11Z)/16:1(9Z)/28:1(9Z))
CL(12:0/14:1(11Z)/16:1(9Z)/30:0) + Water => Dodecanoic acid + MLCL(0:0/14:1(11Z)/16:1(9Z)/30:0)
CL(12:0/14:1(11Z)/18:0/18:0) + Water => Dodecanoic acid + MLCL(0:0/14:1(11Z)/18:0/18:0)
CL(12:0/14:1(11Z)/18:0/18:1(11Z)) + Water => Dodecanoic acid + MLCL(0:0/14:1(11Z)/18:0/18:1(11Z))
CL(12:0/14:1(11Z)/18:0/18:1(9Z)) + Water => Dodecanoic acid + MLCL(0:0/14:1(11Z)/18:0/18:1(9Z))
CL(12:0/14:1(11Z)/18:0/20:0) + Water => Dodecanoic acid + MLCL(0:0/14:1(11Z)/18:0/20:0)
CL(12:0/14:1(11Z)/18:0/20:1(11Z)) + Water => Dodecanoic acid + MLCL(0:0/14:1(11Z)/18:0/20:1(11Z))
CL(12:0/14:1(11Z)/18:0/20:1(13Z)) + Water => Dodecanoic acid + MLCL(0:0/14:1(11Z)/18:0/20:1(13Z))
CL(12:0/14:1(11Z)/18:0/22:0) + Water => Dodecanoic acid + MLCL(0:0/14:1(11Z)/18:0/22:0)
CL(12:0/14:1(11Z)/18:0/22:1(11Z)) + Water => Dodecanoic acid + MLCL(0:0/14:1(11Z)/18:0/22:1(11Z))
CL(12:0/14:1(11Z)/18:0/22:1(9Z)) + Water => Dodecanoic acid + MLCL(0:0/14:1(11Z)/18:0/22:1(9Z))
CL(12:0/14:1(11Z)/18:0/24:0) + Water => Dodecanoic acid + MLCL(0:0/14:1(11Z)/18:0/24:0)
CL(12:0/14:1(11Z)/18:0/24:1(11Z)) + Water => Dodecanoic acid + MLCL(0:0/14:1(11Z)/18:0/24:1(11Z))
CL(12:0/14:1(11Z)/18:0/24:1(9Z)) + Water => Dodecanoic acid + MLCL(0:0/14:1(11Z)/18:0/24:1(9Z))
CL(12:0/14:1(11Z)/18:0/26:0) + Water => Dodecanoic acid + MLCL(0:0/14:1(11Z)/18:0/26:0)
CL(12:0/14:1(11Z)/18:0/26:1(11Z)) + Water => Dodecanoic acid + MLCL(0:0/14:1(11Z)/18:0/26:1(11Z))
CL(12:0/14:1(11Z)/18:0/26:1(9Z)) + Water => Dodecanoic acid + MLCL(0:0/14:1(11Z)/18:0/26:1(9Z))
CL(12:0/14:1(11Z)/18:0/28:0) + Water => Dodecanoic acid + MLCL(0:0/14:1(11Z)/18:0/28:0)
CL(12:0/14:1(11Z)/18:0/28:1(11Z)) + Water => Dodecanoic acid + MLCL(0:0/14:1(11Z)/18:0/28:1(11Z))
CL(12:0/14:1(11Z)/18:0/28:1(9Z)) + Water => Dodecanoic acid + MLCL(0:0/14:1(11Z)/18:0/28:1(9Z))
CL(12:0/14:1(11Z)/18:1(11Z)/18:1(11Z)) + Water => Dodecanoic acid + MLCL(0:0/14:1(11Z)/18:1(11Z)/18:1(11Z))
CL(12:0/14:1(11Z)/18:1(11Z)/18:1(9Z)) + Water => Dodecanoic acid + MLCL(0:0/14:1(11Z)/18:1(11Z)/18:1(9Z))
CL(12:0/14:1(11Z)/18:1(11Z)/20:0) + Water => Dodecanoic acid + MLCL(0:0/14:1(11Z)/18:1(11Z)/20:0)
CL(12:0/14:1(11Z)/18:1(11Z)/20:1(11Z)) + Water => Dodecanoic acid + MLCL(0:0/14:1(11Z)/18:1(11Z)/20:1(11Z))
CL(12:0/14:1(11Z)/18:1(11Z)/20:1(13Z)) + Water => Dodecanoic acid + MLCL(0:0/14:1(11Z)/18:1(11Z)/20:1(13Z))
CL(12:0/14:1(11Z)/18:1(11Z)/22:0) + Water => Dodecanoic acid + MLCL(0:0/14:1(11Z)/18:1(11Z)/22:0)
CL(12:0/14:1(11Z)/18:1(11Z)/22:1(11Z)) + Water => Dodecanoic acid + MLCL(0:0/14:1(11Z)/18:1(11Z)/22:1(11Z))
CL(12:0/14:1(11Z)/18:1(11Z)/22:1(9Z)) + Water => Dodecanoic acid + MLCL(0:0/14:1(11Z)/18:1(11Z)/22:1(9Z))
CL(12:0/14:1(11Z)/18:1(11Z)/24:0) + Water => Dodecanoic acid + MLCL(0:0/14:1(11Z)/18:1(11Z)/24:0)
CL(12:0/14:1(11Z)/18:1(11Z)/24:1(11Z)) + Water => Dodecanoic acid + MLCL(0:0/14:1(11Z)/18:1(11Z)/24:1(11Z))
CL(12:0/14:1(11Z)/18:1(11Z)/24:1(9Z)) + Water => Dodecanoic acid + MLCL(0:0/14:1(11Z)/18:1(11Z)/24:1(9Z))
CL(12:0/14:1(11Z)/18:1(11Z)/26:0) + Water => Dodecanoic acid + MLCL(0:0/14:1(11Z)/18:1(11Z)/26:0)
CL(12:0/14:1(11Z)/18:1(11Z)/26:1(11Z)) + Water => Dodecanoic acid + MLCL(0:0/14:1(11Z)/18:1(11Z)/26:1(11Z))
CL(12:0/14:1(11Z)/18:1(11Z)/26:1(9Z)) + Water => Dodecanoic acid + MLCL(0:0/14:1(11Z)/18:1(11Z)/26:1(9Z))
CL(12:0/14:1(11Z)/18:1(11Z)/28:0) + Water => Dodecanoic acid + MLCL(0:0/14:1(11Z)/18:1(11Z)/28:0)
CL(12:0/14:1(11Z)/18:1(11Z)/28:1(11Z)) + Water => Dodecanoic acid + MLCL(0:0/14:1(11Z)/18:1(11Z)/28:1(11Z))
CL(12:0/14:1(11Z)/18:1(11Z)/28:1(9Z)) + Water => Dodecanoic acid + MLCL(0:0/14:1(11Z)/18:1(11Z)/28:1(9Z))
CL(12:0/14:1(11Z)/18:1(9Z)/18:1(11Z)) + Water => Dodecanoic acid + MLCL(0:0/14:1(11Z)/18:1(9Z)/18:1(11Z))
CL(12:0/14:1(11Z)/18:1(9Z)/18:1(9Z)) + Water => Dodecanoic acid + MLCL(0:0/14:1(11Z)/18:1(9Z)/18:1(9Z))
CL(12:0/14:1(11Z)/18:1(9Z)/20:0) + Water => Dodecanoic acid + MLCL(0:0/14:1(11Z)/18:1(9Z)/20:0)
CL(12:0/14:1(11Z)/18:1(9Z)/20:1(11Z)) + Water => Dodecanoic acid + MLCL(0:0/14:1(11Z)/18:1(9Z)/20:1(11Z))
CL(12:0/14:1(11Z)/18:1(9Z)/20:1(13Z)) + Water => Dodecanoic acid + MLCL(0:0/14:1(11Z)/18:1(9Z)/20:1(13Z))
CL(12:0/14:1(11Z)/18:1(9Z)/22:0) + Water => Dodecanoic acid + MLCL(0:0/14:1(11Z)/18:1(9Z)/22:0)
CL(12:0/14:1(11Z)/18:1(9Z)/22:1(11Z)) + Water => Dodecanoic acid + MLCL(0:0/14:1(11Z)/18:1(9Z)/22:1(11Z))
CL(12:0/14:1(11Z)/18:1(9Z)/22:1(9Z)) + Water => Dodecanoic acid + MLCL(0:0/14:1(11Z)/18:1(9Z)/22:1(9Z))
CL(12:0/14:1(11Z)/18:1(9Z)/24:0) + Water => Dodecanoic acid + MLCL(0:0/14:1(11Z)/18:1(9Z)/24:0)
CL(12:0/14:1(11Z)/18:1(9Z)/24:1(11Z)) + Water => Dodecanoic acid + MLCL(0:0/14:1(11Z)/18:1(9Z)/24:1(11Z))
CL(12:0/14:1(11Z)/18:1(9Z)/24:1(9Z)) + Water => Dodecanoic acid + MLCL(0:0/14:1(11Z)/18:1(9Z)/24:1(9Z))
CL(12:0/14:1(11Z)/18:1(9Z)/26:0) + Water => Dodecanoic acid + MLCL(0:0/14:1(11Z)/18:1(9Z)/26:0)
CL(12:0/14:1(11Z)/18:1(9Z)/26:1(11Z)) + Water => Dodecanoic acid + MLCL(0:0/14:1(11Z)/18:1(9Z)/26:1(11Z))
CL(12:0/14:1(11Z)/18:1(9Z)/26:1(9Z)) + Water => Dodecanoic acid + MLCL(0:0/14:1(11Z)/18:1(9Z)/26:1(9Z))
CL(12:0/14:1(11Z)/18:1(9Z)/28:0) + Water => Dodecanoic acid + MLCL(0:0/14:1(11Z)/18:1(9Z)/28:0)
CL(12:0/14:1(11Z)/18:1(9Z)/28:1(11Z)) + Water => Dodecanoic acid + MLCL(0:0/14:1(11Z)/18:1(9Z)/28:1(11Z))
CL(12:0/14:1(11Z)/18:1(9Z)/28:1(9Z)) + Water => Dodecanoic acid + MLCL(0:0/14:1(11Z)/18:1(9Z)/28:1(9Z))
CL(12:0/14:1(11Z)/20:0/20:0) + Water => Dodecanoic acid + MLCL(0:0/14:1(11Z)/20:0/20:0)
CL(12:0/14:1(11Z)/20:0/20:1(11Z)) + Water => Dodecanoic acid + MLCL(0:0/14:1(11Z)/20:0/20:1(11Z))
CL(12:0/14:1(11Z)/20:0/20:1(13Z)) + Water => Dodecanoic acid + MLCL(0:0/14:1(11Z)/20:0/20:1(13Z))
CL(12:0/14:1(11Z)/20:0/22:0) + Water => Dodecanoic acid + MLCL(0:0/14:1(11Z)/20:0/22:0)
CL(12:0/14:1(11Z)/20:0/22:1(11Z)) + Water => Dodecanoic acid + MLCL(0:0/14:1(11Z)/20:0/22:1(11Z))
CL(12:0/14:1(11Z)/20:0/22:1(9Z)) + Water => Dodecanoic acid + MLCL(0:0/14:1(11Z)/20:0/22:1(9Z))
CL(12:0/14:1(11Z)/20:0/24:0) + Water => Dodecanoic acid + MLCL(0:0/14:1(11Z)/20:0/24:0)
CL(12:0/14:1(11Z)/20:0/24:1(11Z)) + Water => Dodecanoic acid + MLCL(0:0/14:1(11Z)/20:0/24:1(11Z))
CL(12:0/14:1(11Z)/20:0/24:1(9Z)) + Water => Dodecanoic acid + MLCL(0:0/14:1(11Z)/20:0/24:1(9Z))
CL(12:0/14:1(11Z)/20:0/26:0) + Water => Dodecanoic acid + MLCL(0:0/14:1(11Z)/20:0/26:0)
CL(12:0/14:1(11Z)/20:0/26:1(11Z)) + Water => Dodecanoic acid + MLCL(0:0/14:1(11Z)/20:0/26:1(11Z))
CL(12:0/14:1(11Z)/20:0/26:1(9Z)) + Water => Dodecanoic acid + MLCL(0:0/14:1(11Z)/20:0/26:1(9Z))
CL(12:0/14:1(11Z)/20:1(11Z)/20:1(11Z)) + Water => Dodecanoic acid + MLCL(0:0/14:1(11Z)/20:1(11Z)/20:1(11Z))
CL(12:0/14:1(11Z)/20:1(11Z)/20:1(13Z)) + Water => Dodecanoic acid + MLCL(0:0/14:1(11Z)/20:1(11Z)/20:1(13Z))
CL(12:0/14:1(11Z)/20:1(11Z)/22:0) + Water => Dodecanoic acid + MLCL(0:0/14:1(11Z)/20:1(11Z)/22:0)
CL(12:0/14:1(11Z)/20:1(11Z)/22:1(11Z)) + Water => Dodecanoic acid + MLCL(0:0/14:1(11Z)/20:1(11Z)/22:1(11Z))
CL(12:0/14:1(11Z)/20:1(11Z)/22:1(9Z)) + Water => Dodecanoic acid + MLCL(0:0/14:1(11Z)/20:1(11Z)/22:1(9Z))
CL(12:0/14:1(11Z)/20:1(11Z)/24:0) + Water => Dodecanoic acid + MLCL(0:0/14:1(11Z)/20:1(11Z)/24:0)
CL(12:0/14:1(11Z)/20:1(11Z)/24:1(11Z)) + Water => Dodecanoic acid + MLCL(0:0/14:1(11Z)/20:1(11Z)/24:1(11Z))
CL(12:0/14:1(11Z)/20:1(11Z)/24:1(9Z)) + Water => Dodecanoic acid + MLCL(0:0/14:1(11Z)/20:1(11Z)/24:1(9Z))
CL(12:0/14:1(11Z)/20:1(11Z)/26:0) + Water => Dodecanoic acid + MLCL(0:0/14:1(11Z)/20:1(11Z)/26:0)
CL(12:0/14:1(11Z)/20:1(11Z)/26:1(11Z)) + Water => Dodecanoic acid + MLCL(0:0/14:1(11Z)/20:1(11Z)/26:1(11Z))
CL(12:0/14:1(11Z)/20:1(11Z)/26:1(9Z)) + Water => Dodecanoic acid + MLCL(0:0/14:1(11Z)/20:1(11Z)/26:1(9Z))
CL(12:0/14:1(11Z)/20:1(13Z)/20:1(11Z)) + Water => Dodecanoic acid + MLCL(0:0/14:1(11Z)/20:1(13Z)/20:1(11Z))
CL(12:0/14:1(11Z)/20:1(13Z)/20:1(13Z)) + Water => Dodecanoic acid + MLCL(0:0/14:1(11Z)/20:1(13Z)/20:1(13Z))
CL(12:0/14:1(11Z)/20:1(13Z)/22:0) + Water => Dodecanoic acid + MLCL(0:0/14:1(11Z)/20:1(13Z)/22:0)
CL(12:0/14:1(11Z)/20:1(13Z)/22:1(11Z)) + Water => Dodecanoic acid + MLCL(0:0/14:1(11Z)/20:1(13Z)/22:1(11Z))
CL(12:0/14:1(11Z)/20:1(13Z)/22:1(9Z)) + Water => Dodecanoic acid + MLCL(0:0/14:1(11Z)/20:1(13Z)/22:1(9Z))
CL(12:0/14:1(11Z)/20:1(13Z)/24:0) + Water => Dodecanoic acid + MLCL(0:0/14:1(11Z)/20:1(13Z)/24:0)
CL(12:0/14:1(11Z)/20:1(13Z)/24:1(11Z)) + Water => Dodecanoic acid + MLCL(0:0/14:1(11Z)/20:1(13Z)/24:1(11Z))
CL(12:0/14:1(11Z)/20:1(13Z)/24:1(9Z)) + Water => Dodecanoic acid + MLCL(0:0/14:1(11Z)/20:1(13Z)/24:1(9Z))
CL(12:0/14:1(11Z)/20:1(13Z)/26:0) + Water => Dodecanoic acid + MLCL(0:0/14:1(11Z)/20:1(13Z)/26:0)
CL(12:0/14:1(11Z)/20:1(13Z)/26:1(11Z)) + Water => Dodecanoic acid + MLCL(0:0/14:1(11Z)/20:1(13Z)/26:1(11Z))
CL(12:0/14:1(11Z)/20:1(13Z)/26:1(9Z)) + Water => Dodecanoic acid + MLCL(0:0/14:1(11Z)/20:1(13Z)/26:1(9Z))
CL(12:0/14:1(11Z)/22:0/22:0) + Water => Dodecanoic acid + MLCL(0:0/14:1(11Z)/22:0/22:0)
CL(12:0/14:1(11Z)/22:0/22:1(11Z)) + Water => Dodecanoic acid + MLCL(0:0/14:1(11Z)/22:0/22:1(11Z))
CL(12:0/14:1(11Z)/22:0/22:1(9Z)) + Water => Dodecanoic acid + MLCL(0:0/14:1(11Z)/22:0/22:1(9Z))
CL(12:0/14:1(11Z)/22:0/24:0) + Water => Dodecanoic acid + MLCL(0:0/14:1(11Z)/22:0/24:0)
CL(12:0/14:1(11Z)/22:0/24:1(11Z)) + Water => Dodecanoic acid + MLCL(0:0/14:1(11Z)/22:0/24:1(11Z))
CL(12:0/14:1(11Z)/22:0/24:1(9Z)) + Water => Dodecanoic acid + MLCL(0:0/14:1(11Z)/22:0/24:1(9Z))
CL(12:0/14:1(11Z)/22:1(11Z)/22:1(11Z)) + Water => Dodecanoic acid + MLCL(0:0/14:1(11Z)/22:1(11Z)/22:1(11Z))
CL(12:0/14:1(11Z)/22:1(11Z)/22:1(9Z)) + Water => Dodecanoic acid + MLCL(0:0/14:1(11Z)/22:1(11Z)/22:1(9Z))
CL(12:0/14:1(11Z)/22:1(11Z)/24:0) + Water => Dodecanoic acid + MLCL(0:0/14:1(11Z)/22:1(11Z)/24:0)
CL(12:0/14:1(11Z)/22:1(11Z)/24:1(11Z)) + Water => Dodecanoic acid + MLCL(0:0/14:1(11Z)/22:1(11Z)/24:1(11Z))
CL(12:0/14:1(11Z)/22:1(11Z)/24:1(9Z)) + Water => Dodecanoic acid + MLCL(0:0/14:1(11Z)/22:1(11Z)/24:1(9Z))
CL(12:0/14:1(11Z)/22:1(9Z)/22:1(11Z)) + Water => Dodecanoic acid + MLCL(0:0/14:1(11Z)/22:1(9Z)/22:1(11Z))
CL(12:0/14:1(11Z)/22:1(9Z)/22:1(9Z)) + Water => Dodecanoic acid + MLCL(0:0/14:1(11Z)/22:1(9Z)/22:1(9Z))
CL(12:0/14:1(11Z)/22:1(9Z)/24:0) + Water => Dodecanoic acid + MLCL(0:0/14:1(11Z)/22:1(9Z)/24:0)
CL(12:0/14:1(11Z)/22:1(9Z)/24:1(11Z)) + Water => Dodecanoic acid + MLCL(0:0/14:1(11Z)/22:1(9Z)/24:1(11Z))
CL(12:0/14:1(11Z)/22:1(9Z)/24:1(9Z)) + Water => Dodecanoic acid + MLCL(0:0/14:1(11Z)/22:1(9Z)/24:1(9Z))
CL(12:0/14:1(11Z)/23:1(11Z)/23:1(11Z)) + Water => Dodecanoic acid + MLCL(0:0/14:1(11Z)/23:1(11Z)/23:1(11Z))
CL(12:0/14:1(11Z)/23:1(11Z)/23:1(9Z)) + Water => Dodecanoic acid + MLCL(0:0/14:1(11Z)/23:1(11Z)/23:1(9Z))
CL(12:0/14:1(11Z)/23:1(9Z)/23:1(11Z)) + Water => Dodecanoic acid + MLCL(0:0/14:1(11Z)/23:1(9Z)/23:1(11Z))
CL(12:0/14:1(11Z)/23:1(9Z)/23:1(9Z)) + Water => Dodecanoic acid + MLCL(0:0/14:1(11Z)/23:1(9Z)/23:1(9Z))
CL(12:0/14:1(9Z)/14:1(11Z)/20:0) + Water => Dodecanoic acid + MLCL(0:0/14:1(9Z)/14:1(11Z)/20:0)
CL(12:0/14:1(9Z)/14:1(11Z)/20:1(11Z)) + Water => Dodecanoic acid + MLCL(0:0/14:1(9Z)/14:1(11Z)/20:1(11Z))
CL(12:0/14:1(9Z)/14:1(11Z)/20:1(13Z)) + Water => Dodecanoic acid + MLCL(0:0/14:1(9Z)/14:1(11Z)/20:1(13Z))
CL(12:0/14:1(9Z)/14:1(11Z)/22:0) + Water => Dodecanoic acid + MLCL(0:0/14:1(9Z)/14:1(11Z)/22:0)
CL(12:0/14:1(9Z)/14:1(11Z)/22:1(11Z)) + Water => Dodecanoic acid + MLCL(0:0/14:1(9Z)/14:1(11Z)/22:1(11Z))
CL(12:0/14:1(9Z)/14:1(11Z)/22:1(9Z)) + Water => Dodecanoic acid + MLCL(0:0/14:1(9Z)/14:1(11Z)/22:1(9Z))
CL(12:0/14:1(9Z)/14:1(11Z)/24:0) + Water => Dodecanoic acid + MLCL(0:0/14:1(9Z)/14:1(11Z)/24:0)
CL(12:0/14:1(9Z)/14:1(11Z)/24:1(11Z)) + Water => Dodecanoic acid + MLCL(0:0/14:1(9Z)/14:1(11Z)/24:1(11Z))
CL(12:0/14:1(9Z)/14:1(11Z)/24:1(9Z)) + Water => Dodecanoic acid + MLCL(0:0/14:1(9Z)/14:1(11Z)/24:1(9Z))
CL(12:0/14:1(9Z)/14:1(11Z)/26:0) + Water => Dodecanoic acid + MLCL(0:0/14:1(9Z)/14:1(11Z)/26:0)
CL(12:0/14:1(9Z)/14:1(11Z)/26:1(11Z)) + Water => Dodecanoic acid + MLCL(0:0/14:1(9Z)/14:1(11Z)/26:1(11Z))
CL(12:0/14:1(9Z)/14:1(11Z)/26:1(9Z)) + Water => Dodecanoic acid + MLCL(0:0/14:1(9Z)/14:1(11Z)/26:1(9Z))
CL(12:0/14:1(9Z)/14:1(11Z)/28:0) + Water => Dodecanoic acid + MLCL(0:0/14:1(9Z)/14:1(11Z)/28:0)
CL(12:0/14:1(9Z)/14:1(11Z)/28:1(11Z)) + Water => Dodecanoic acid + MLCL(0:0/14:1(9Z)/14:1(11Z)/28:1(11Z))
CL(12:0/14:1(9Z)/14:1(11Z)/28:1(9Z)) + Water => Dodecanoic acid + MLCL(0:0/14:1(9Z)/14:1(11Z)/28:1(9Z))
CL(12:0/14:1(9Z)/14:1(11Z)/30:0) + Water => Dodecanoic acid + MLCL(0:0/14:1(9Z)/14:1(11Z)/30:0)
CL(12:0/14:1(9Z)/14:1(9Z)/20:0) + Water => Dodecanoic acid + MLCL(0:0/14:1(9Z)/14:1(9Z)/20:0)
CL(12:0/14:1(9Z)/14:1(9Z)/20:1(11Z)) + Water => Dodecanoic acid + MLCL(0:0/14:1(9Z)/14:1(9Z)/20:1(11Z))
CL(12:0/14:1(9Z)/14:1(9Z)/20:1(13Z)) + Water => Dodecanoic acid + MLCL(0:0/14:1(9Z)/14:1(9Z)/20:1(13Z))
CL(12:0/14:1(9Z)/14:1(9Z)/22:0) + Water => Dodecanoic acid + MLCL(0:0/14:1(9Z)/14:1(9Z)/22:0)
CL(12:0/14:1(9Z)/14:1(9Z)/22:1(11Z)) + Water => Dodecanoic acid + MLCL(0:0/14:1(9Z)/14:1(9Z)/22:1(11Z))
CL(12:0/14:1(9Z)/14:1(9Z)/22:1(9Z)) + Water => Dodecanoic acid + MLCL(0:0/14:1(9Z)/14:1(9Z)/22:1(9Z))
CL(12:0/14:1(9Z)/14:1(9Z)/24:0) + Water => Dodecanoic acid + MLCL(0:0/14:1(9Z)/14:1(9Z)/24:0)
CL(12:0/14:1(9Z)/14:1(9Z)/24:1(11Z)) + Water => Dodecanoic acid + MLCL(0:0/14:1(9Z)/14:1(9Z)/24:1(11Z))
CL(12:0/14:1(9Z)/14:1(9Z)/24:1(9Z)) + Water => Dodecanoic acid + MLCL(0:0/14:1(9Z)/14:1(9Z)/24:1(9Z))
CL(12:0/14:1(9Z)/14:1(9Z)/26:0) + Water => Dodecanoic acid + MLCL(0:0/14:1(9Z)/14:1(9Z)/26:0)
CL(12:0/14:1(9Z)/14:1(9Z)/26:1(11Z)) + Water => Dodecanoic acid + MLCL(0:0/14:1(9Z)/14:1(9Z)/26:1(11Z))
CL(12:0/14:1(9Z)/14:1(9Z)/26:1(9Z)) + Water => Dodecanoic acid + MLCL(0:0/14:1(9Z)/14:1(9Z)/26:1(9Z))
CL(12:0/14:1(9Z)/14:1(9Z)/28:0) + Water => Dodecanoic acid + MLCL(0:0/14:1(9Z)/14:1(9Z)/28:0)
CL(12:0/14:1(9Z)/14:1(9Z)/28:1(11Z)) + Water => Dodecanoic acid + MLCL(0:0/14:1(9Z)/14:1(9Z)/28:1(11Z))
CL(12:0/14:1(9Z)/14:1(9Z)/28:1(9Z)) + Water => Dodecanoic acid + MLCL(0:0/14:1(9Z)/14:1(9Z)/28:1(9Z))
CL(12:0/14:1(9Z)/14:1(9Z)/30:0) + Water => Dodecanoic acid + MLCL(0:0/14:1(9Z)/14:1(9Z)/30:0)
CL(12:0/14:1(9Z)/15:0/23:1(11Z)) + Water => Dodecanoic acid + MLCL(0:0/14:1(9Z)/15:0/23:1(11Z))
CL(12:0/14:1(9Z)/15:0/23:1(9Z)) + Water => Dodecanoic acid + MLCL(0:0/14:1(9Z)/15:0/23:1(9Z))
CL(12:0/14:1(9Z)/15:0/25:0) + Water => Dodecanoic acid + MLCL(0:0/14:1(9Z)/15:0/25:0)
CL(12:0/14:1(9Z)/15:0/25:1(11Z)) + Water => Dodecanoic acid + MLCL(0:0/14:1(9Z)/15:0/25:1(11Z))
CL(12:0/14:1(9Z)/15:0/25:1(9Z)) + Water => Dodecanoic acid + MLCL(0:0/14:1(9Z)/15:0/25:1(9Z))
CL(12:0/14:1(9Z)/15:0/27:0) + Water => Dodecanoic acid + MLCL(0:0/14:1(9Z)/15:0/27:0)
CL(12:0/14:1(9Z)/15:0/27:1(11Z)) + Water => Dodecanoic acid + MLCL(0:0/14:1(9Z)/15:0/27:1(11Z))
CL(12:0/14:1(9Z)/15:0/27:1(9Z)) + Water => Dodecanoic acid + MLCL(0:0/14:1(9Z)/15:0/27:1(9Z))
CL(12:0/14:1(9Z)/15:0/29:0) + Water => Dodecanoic acid + MLCL(0:0/14:1(9Z)/15:0/29:0)
CL(12:0/14:1(9Z)/15:1(11Z)/23:1(11Z)) + Water => Dodecanoic acid + MLCL(0:0/14:1(9Z)/15:1(11Z)/23:1(11Z))
CL(12:0/14:1(9Z)/15:1(11Z)/23:1(9Z)) + Water => Dodecanoic acid + MLCL(0:0/14:1(9Z)/15:1(11Z)/23:1(9Z))
CL(12:0/14:1(9Z)/15:1(11Z)/25:0) + Water => Dodecanoic acid + MLCL(0:0/14:1(9Z)/15:1(11Z)/25:0)
CL(12:0/14:1(9Z)/15:1(11Z)/25:1(11Z)) + Water => Dodecanoic acid + MLCL(0:0/14:1(9Z)/15:1(11Z)/25:1(11Z))
CL(12:0/14:1(9Z)/15:1(11Z)/25:1(9Z)) + Water => Dodecanoic acid + MLCL(0:0/14:1(9Z)/15:1(11Z)/25:1(9Z))
CL(12:0/14:1(9Z)/15:1(11Z)/27:0) + Water => Dodecanoic acid + MLCL(0:0/14:1(9Z)/15:1(11Z)/27:0)
CL(12:0/14:1(9Z)/15:1(11Z)/27:1(11Z)) + Water => Dodecanoic acid + MLCL(0:0/14:1(9Z)/15:1(11Z)/27:1(11Z))

Enzyme or complex: Cardiolipin-specific phospholipase (Cardiolipin-specific deacylase 1, mitochondrial, CLD1, UniProt P53264) (part 12 of 37)